A KEGG organism pathway
Organism: Amycolatopsis sp. BJA-103 (Prokaryotes > Bacteria > Actinomycetota > Amycolatopsis)
Derived from the reference map by orthology, which does not show that the pathway is active here.

[Reaction sequence 1 (genes listed for only part of it)]
Step 1: GTP => Formamidopyrimidine nucleoside triphosphate. GTP + H2O <=> Formamidopyrimidine nucleoside triphosphate (R00428, EC 3.5.4.16). Catalysed by GTP cyclohydrolase IA: BKN51_10185, BKN51_30970.
Step 2: Formamidopyrimidine nucleoside triphosphate => 2,5-Diaminopyrimidine nucleoside triphosphate. Formamidopyrimidine nucleoside triphosphate + H2O <=> 2,5-Diaminopyrimidine nucleoside triphosphate + Formate (R05046, EC 3.5.4.16). Catalysed by GTP cyclohydrolase IA: BKN51_10185, BKN51_30970.
Step 3: 2,5-Diaminopyrimidine nucleoside triphosphate <=> 2,5-Diamino-6-(5'-triphosphoryl-3',4'-trihydroxy-2'-oxopentyl)-amino-4-oxopyrimidine (R05048, EC 3.5.4.16). Catalysed by GTP cyclohydrolase IA: BKN51_10185, BKN51_30970.
Step 4: 2,5-Diamino-6-(5'-triphosphoryl-3',4'-trihydroxy-2'-oxopentyl)-amino-4-oxopyrimidine => 7,8-Dihydroneopterin 3'-triphosphate. 7,8-Dihydroneopterin 3'-triphosphate + H2O <=> 2,5-Diamino-6-(5'-triphosphoryl-3',4'-trihydroxy-2'-oxopentyl)-amino-4-oxopyrimidine (R04639, EC 3.5.4.16). Catalysed by GTP cyclohydrolase IA: BKN51_10185, BKN51_30970.
Step 5: 7,8-Dihydroneopterin 3'-triphosphate => Dihydroneopterin phosphate. Reaction R04638. No gene is listed for this step.
Step 6: Dihydroneopterin phosphate => 7,8-Dihydroneopterin. Reaction R04621. No gene is listed for this step.
* Alternative to steps 5-6: 7,8-Dihydroneopterin 3'-triphosphate => 7,8-Dihydroneopterin. 7,8-Dihydroneopterin 3'-triphosphate + 3 H2O <=> 7,8-Dihydroneopterin + 3 Orthophosphate (R04620, EC 3.1.3.1). Catalysed by alkaline phosphatase: BKN51_06410, BKN51_21050; alkaline phosphatase D: BKN51_02100, BKN51_11335, BKN51_42175, BKN51_22905, BKN51_30555.
Step 7: 7,8-Dihydroneopterin => 6-(Hydroxymethyl)-7,8-dihydropterin. 7,8-Dihydroneopterin <=> Glycolaldehyde + 6-(Hydroxymethyl)-7,8-dihydropterin (R03504, EC 4.1.2.25). Catalysed by 7,8-dihydroneopterin aldolase/epimerase/oxygenase: BKN51_30960.
Step 8: 6-(Hydroxymethyl)-7,8-dihydropterin => 6-Hydroxymethyl-7,8-dihydropterin diphosphate. ATP + 6-(Hydroxymethyl)-7,8-dihydropterin <=> AMP + 6-Hydroxymethyl-7,8-dihydropterin diphosphate (R03503, EC 2.7.6.3). Catalysed by 2-amino-4-hydroxy-6-hydroxymethyldihydropteridine diphosphokinase: BKN51_30955.
Step 9: From the product of step 7: 6-(Hydroxymethyl)-7,8-dihydropterin => Dihydropteroate. 6-(Hydroxymethyl)-7,8-dihydropterin + 4-Aminobenzoate <=> Dihydropteroate + H2O (R03066, EC 2.5.1.15). Catalysed by dihydropteroate synthase: BKN51_42190, BKN51_30965.
Step 10: From the product of step 8: 6-Hydroxymethyl-7,8-dihydropterin diphosphate => Dihydropteroate. 6-Hydroxymethyl-7,8-dihydropterin diphosphate + 4-Aminobenzoate <=> Diphosphate + Dihydropteroate (R03067, EC 2.5.1.15). Catalysed by dihydropteroate synthase: BKN51_42190, BKN51_30965.
Step 11: Dihydropteroate => Dihydrofolate. ATP + Dihydropteroate + L-Glutamate <=> ADP + Orthophosphate + Dihydrofolate (R02237, EC 6.3.2.12, 6.3.2.17). Catalysed by dihydrofolate synthase / folylpolyglutamate synthase: BKN51_02080.
Step 12: Dihydrofolate <=> Tetrahydrofolate. Reaction R00936 or R00939. No gene is listed for this step.

[Reaction sequence 2 (genes listed for only part of it)]
Step 1: GTP => (8S)-3',8-Cyclo-7,8-dihydroguanosine 5'-triphosphate. GTP + S-Adenosyl-L-methionine + Reduced acceptor <=> (8S)-3',8-Cyclo-7,8-dihydroguanosine 5'-triphosphate + 5'-Deoxyadenosine + L-Methionine + Acceptor (R09394, EC 4.1.99.22). Catalysed by GTP 3',8-cyclase: BKN51_29885.
Step 2: (8S)-3',8-Cyclo-7,8-dihydroguanosine 5'-triphosphate => Precursor Z. (8S)-3',8-Cyclo-7,8-dihydroguanosine 5'-triphosphate + H2O <=> Precursor Z + Diphosphate (R11372, EC 4.6.1.17). Catalysed by cyclic pyranopterin monophosphate synthase: BKN51_29915.
Step 3: Precursor Z => Molybdopterin. Precursor Z + 2 Thiocarboxy-[sulfur-carrier protein] <=> Molybdopterin + 2 Sulfur-carrier protein (R09395, EC 2.8.1.12). Catalysed by molybdopterin synthase catalytic subunit: BKN51_29905.
Step 4: Molybdopterin => Adenylated molybdopterin. Reaction R09726. No gene is listed for this step.
Step 5: Adenylated molybdopterin => Molybdoenzyme molybdenum cofactor. Adenylated molybdopterin + Molybdate <=> Molybdoenzyme molybdenum cofactor + AMP + H2O (R09735, EC 2.10.1.1). Catalysed by molybdopterin molybdotransferase: BKN51_28605, BKN51_30100.

[Further reactions]
* GTP => 2,5-Diamino-6-(5-phospho-D-ribosylamino)pyrimidin-4(3H)-one. GTP + 4 H2O <=> Formate + 2,5-Diamino-6-(5-phospho-D-ribosylamino)pyrimidin-4(3H)-one + 2 Orthophosphate (R00425, EC 3.5.4.25). Catalysed by 3,4-dihydroxy 2-butanone 4-phosphate synthase / GTP cyclohydrolase II: BKN51_06435, BKN51_40705.
* 7,8-Dihydroneopterin => 7,8-Dihydroxanthopterin. 7,8-Dihydroneopterin + Oxygen <=> 7,8-Dihydroxanthopterin + Formate + Glycolaldehyde (R11037, EC 1.13.11.81). Catalysed by 7,8-dihydroneopterin aldolase/epimerase/oxygenase: BKN51_30960.
* 7,8-Dihydroneopterin <=> 7,8-Dihydromonapterin (R11073, EC 5.1.99.8). Catalysed by 7,8-dihydroneopterin aldolase/epimerase/oxygenase: BKN51_30960.
* Tetrahydrofolate <=> THF-L-glutamate. ATP + Tetrahydrofolate + L-Glutamate <=> ADP + Orthophosphate + THF-L-glutamate (R00942, EC 6.3.2.17). Catalysed by dihydrofolate synthase / folylpolyglutamate synthase: BKN51_02080.
* 4a-Hydroxytetrahydrobiopterin => Dihydrobiopterin. 4a-Hydroxytetrahydrobiopterin <=> Dihydrobiopterin + H2O (R04734, EC 4.2.1.96). Catalysed by 4a-hydroxytetrahydrobiopterin dehydratase: BKN51_27535.
* Molybdoenzyme molybdenum cofactor => Guanylyl molybdenum cofactor. Molybdoenzyme molybdenum cofactor + GTP <=> Guanylyl molybdenum cofactor + Diphosphate (R11581, EC 2.7.7.77). Catalysed by molybdenum cofactor guanylyltransferase: BKN51_11305.
* Chorismate => 4-Amino-4-deoxychorismate. Chorismate + L-Glutamine <=> 4-Amino-4-deoxychorismate + L-Glutamate (R01716, EC 2.6.1.85). Catalysed by para-aminobenzoate synthetase component II: BKN51_34220; para-aminobenzoate synthetase component I: BKN51_28455.
* 4-Amino-4-deoxychorismate => 4-Aminobenzoate. 4-Amino-4-deoxychorismate <=> 4-Aminobenzoate + Pyruvate (R05553, EC 4.1.3.38). Catalysed by 4-amino-4-deoxychorismate lyase: BKN51_32115, BKN51_09795.
* THF-polyglutamate <=> THF-polyglutamate. ATP + THF-polyglutamate(n) + L-Glutamate <=> ADP + Orthophosphate + THF-polyglutamate(n+1) (R04241, EC 6.3.2.17). Catalysed by dihydrofolate synthase / folylpolyglutamate synthase: BKN51_02080.

[Compounds on the reference map, across all species]
GTP; Tetrahydrofolate; 5-Phospho-alpha-D-ribose 1-diphosphate; 4-Hydroxybenzoate; Chorismate; Glycolaldehyde; Dihydrobiopterin; Tetrahydrobiopterin; Dihydrofolate; Folate; 4-Aminobenzoate; Sepiapterin; Dihydropteroate; 5,6,7,8-Tetrahydromethanopterin; 6-(Hydroxymethyl)-7,8-dihydropterin; 2,5-Diamino-6-(5-phospho-D-ribosylamino)pyrimidin-4(3H)-one; Pyrimidodiazepine; 7,8-Dihydrobiopterin; THF-polyglutamate; 6-Pyruvoyltetrahydropterin; 6-Lactoyl-5,6,7,8-tetrahydropterin; 6-Hydroxymethyl-7,8-dihydropterin diphosphate; 7,8-Dihydroneopterin; 7,8-Dihydroneopterin 3'-triphosphate; Formamidopyrimidine nucleoside triphosphate; 2,5-Diaminopyrimidine nucleoside triphosphate; Molybdopterin; Dihydroneopterin phosphate; Neopterin; 7,8-Dihydromethanopterin; 2,5-Diamino-6-(5'-triphosphoryl-3',4'-trihydroxy-2'-oxopentyl)-amino-4-oxopyrimidine; Biopterin; THF-L-glutamate; 4-Amino-4-deoxychorismate; 4a-Hydroxytetrahydrobiopterin; 7-Cyano-7-carbaguanine; 7-Aminomethyl-7-carbaguanine; Molybdoenzyme molybdenum cofactor; Precursor Z; Tetrahydrosarcinapterin; Adenylated molybdopterin; Guanylyl molybdenum cofactor; 6-Carboxy-5,6,7,8-tetrahydropterin; 7-Carboxy-7-carbaguanine; L-threo-Tetrahydrobiopterin; 4-(beta-D-Ribofuranosyl)aniline 5'-phosphate; N-[(7,8-Dihydropterin-6-yl)methyl]-4-(beta-D-ribofuranosyl)aniline 5'-phosphate; 7,8-Dihydroneopterin 2'-phosphate; 7,8-Dihydroneopterin 2',3'-cyclic phosphate; 5,6,7,8-Tetrahydromonapterin; 7,8-Dihydromonapterin; 7,8-Dihydroxanthopterin; 7,8-Dihydromonapterin 3'-triphosphate; 4-(beta-D-Ribofuranosyl)phenol 5'-phosphate; (8S)-3',8-Cyclo-7,8-dihydroguanosine 5'-triphosphate; Cytidylyl molybdenum cofactor; Thio-molybdenum cofactor; 6-(1'-Hydroxy-2'-oxopropyl)-tetrahydropterin

This pathway is Folate biosynthesis - Amycolatopsis sp. BJA-103.
KEGG pathway amyb00790
Class: Metabolism > Metabolism of cofactors and vitamins

[Related pathways]
* Purine metabolism; Benzoate degradation; Phenylalanine, tyrosine and tryptophan biosynthesis; One carbon pool by folate; Methane metabolism
